Vitamin B6 metabolism in an organism or community that the file does not name
Subsystem of TBE6-bin-01 (celawson87/reverseEcology), a genome-scale metabolic model of an organism or community that the file does not name. It holds 9 reactions and 8 genes.
The model file names no subsystems; reactions are grouped by the subsystem or pathway that their identifiers have in BiGG, VMH, KEGG or MetaCyc, so a group may be only a fragment of its pathway.

1. D-erythrose 4-phosphate:NAD+ oxidoreductase (rxn01331_c), EC 1.2.1.72
   H2O + NAD + D-Erythrose4-phosphate => NADH + 2 H+ + 4-Phosphoerythronate  (cytosol)
   Genes: TBE6-bin-01_CDS_2106 or TBE6-bin-01_CDS_2105

2. ATP:pyridoxal 5'-phosphotransferase (rxn00124_c), EC 2.7.1.35
   ATP + Pyridoxal <=> ADP + Pyridoxal phosphate + H+  (cytosol)
   Genes: TBE6-bin-01_CDS_2514

3. O-Phospho-4-hydroxy-L-threonine phospho-lyase (adding water) (rxn03446_c), EC 4.2.3.1
   H2O + 4-(Phosphonooxy)-threonine => Phosphate + 4-Hydroxy-L-threonine  (cytosol)
   Genes: TBE6-bin-01_CDS_2515

4. ATP pyridoxine 5 phosphotransferase (rxn01396_c), EC 2.7.1.-, 2.7.1.35
   ATP + Pyridoxol <=> ADP + H+ + Pyridoxine phosphate  (cytosol)
   Genes: TBE6-bin-01_CDS_2514

5. Pyridoxine 5-phosphate:oxygen oxidoreductase (deaminating) (rxn00209_c), EC 1.4.3.5
   O2 + Pyridoxine phosphate => Pyridoxal phosphate + H2O2  (cytosol)
   Genes: TBE6-bin-01_CDS_1678

6. ATP:pyridoxal 5'-phosphotransferase (rxn01807_c), EC 2.7.1.35
   ATP + PM <=> ADP + H+ + Pyridoxamine phosphate  (cytosol)
   Genes: TBE6-bin-01_CDS_2514

7. Pyridoxamine-5'-phosphate:oxygen oxidoreductase (deaminating) (rxn00208_c), EC 1.4.3.5
   H2O + O2 + Pyridoxamine phosphate => NH3 + Pyridoxal phosphate + H2O2  (cytosol)
   Genes: TBE6-bin-01_CDS_1678

8. Pyridoxal 5 phosphate synthase (rxn05144_c)
   L-Glutamine + Glyceraldehyde3-phosphate + D-Ribulose5-phosphate => 3 H2O + Phosphate + Pyridoxal phosphate + L-Glutamate + H+  (cytosol)
   Genes: TBE6-bin-01_CDS_2203 or TBE6-bin-01_CDS_2202

9. O-Phospho-4-hydroxy-L-threonine:2-oxoglutarate aminotransferase (rxn03445_c), EC 2.6.1.52
   2-Oxoglutarate + 4-(Phosphonooxy)-threonine <=> L-Glutamate + 2-Oxo-3-hydroxy-4-phosphobutanoate  (cytosol)
   Genes: TBE6-bin-01_CDS_1679

Genes: TBE6-bin-01_CDS_2106, TBE6-bin-01_CDS_2105, TBE6-bin-01_CDS_1678, TBE6-bin-01_CDS_2514, TBE6-bin-01_CDS_2515, TBE6-bin-01_CDS_2203, TBE6-bin-01_CDS_2202, TBE6-bin-01_CDS_1679